Model Exported from COBRA Toolbox (emilpaulitz/PCM): MetaCyc:ornithine-citrulline shuttle
Organism: Arabidopsis thaliana
3 reactions and 10 genes.

1. Carbamoyl-phosphate:L-ornithine carbamoyltransferase (R01398), EC 2.1.3.3
   L-Ornithine + Carbamoyl phosphate ⇌ Orthophosphate + L-Citrulline  (chloroplast)
   Genes: LOC25482166 or LOC25490205

2. CBP synthase (CBPS_h), EC 6.3.5.5
   H2O, water + 2 Adenosine 5-triphosphate + Glutamine + Bicarbonate → 2 Adenosine 5-diphosphate + Orthophosphate + Glutamate + 2 H+, proton + Carbamoyl phosphate  (chloroplast)
   Genes: lcl_NC_053043.1_prot_XP_003597156.1_4120 and CARA

3. Gln synthetase (GlnS_h), EC 6.3.1.2
   Adenosine 5-triphosphate + Ammonia + Glutamate → Adenosine 5-diphosphate + Orthophosphate + Glutamine + H+, proton  (chloroplast)
   Genes: LOC120575736 or LOC25486062 or lcl_NC_053043.1_prot_XP_013462707.1_951 or lcl_NC_053044.1_prot_XP_003600702.1_2624 or lcl_NC_053046.1_prot_XP_003616263.1_3548 or lcl_NC_053047.1_prot_XP_003619869.1_2382